AGORA2 Escherichia coli O104 H4 str 11 4632 C5: Terpenoid backbone biosynthesis
Organism: Escherichia coli O104 H4 str 11 4632 C5
20 reactions and 16 genes.

- Glyceraldehyde 3-phosphate + H+ + Pyruvate => CO2 + 1-deoxy-D-xylulose 5-phosphate in the cytosol. 1-deoxy-D-xylulose 5-phosphate synthase (EC 4.1.3.37), encoded by 1068621.3.2144.peg. MetaNetX MNXR55306.
- 1-deoxy-D-xylulose 5-phosphate + H+ + NADPH <=> 2-C-methyl-D-erythritol 4-phosphate + NADP+ in the cytosol. 1-deoxy-D-xylulose reductoisomerase, reversible (EC 1.1.1.267), encoded by EUOG_RS16380 or WP_000811923.1. MetaNetX MNXR1818.
- 2-C-methyl-D-erythritol 4-phosphate + CTP + H+ => 4-(cytidine 5-diphospho)-2-C-methyl-D-erythritol + Diphosphate in the cytosol. 2-C-methyl-D-erythritol 4-phosphate cytidylyltransferase (EC 2.7.7.60), encoded by EUOG_RS01940 or WP_000246138.1. MetaNetX MNXR69431.
- 4-(cytidine 5-diphospho)-2-C-methyl-D-erythritol + ATP => 2-phospho-4-(cytidine 5-diphospho)-2-C-methyl-D-erythritol + ADP + H+ in the cytosol. 4-(cytidine 5-diphospho)-2-C-methyl-D-erythritol kinase (EC 2.7.1.148), encoded by EUOG_RS10465. MetaNetX MNXR1102.
- 2-phospho-4-(cytidine 5-diphospho)-2-C-methyl-D-erythritol => 2-C-methyl-D-erythritol 2,4-cyclodiphosphate + CMP in the cytosol. 2-C-methyl-D-erythritol 2,4-cyclodiphosphate synthase (EC 4.6.1.12), encoded by EUOG_RS01945 or WP_001219242.1. MetaNetX MNXR3474.
- 2-C-methyl-D-erythritol 2,4-cyclodiphosphate + NADH => 1-hydroxy-2-methyl-2-(E)-butenyl 4-diphosphate + H2O + NAD+ in the cytosol. 2C-methyl-D-erythritol 2,4 cyclodiphosphate dehydratase (EC 1.17.7.1), encoded by EUOG_RS02985. MetaNetX MNXR55700.
- 1-hydroxy-2-methyl-2-(E)-butenyl 4-diphosphate + H+ + NADH => Dimethylallyl diphosphate + H2O + NAD+ in the cytosol. 1-hydroxy-2-methyl-2-(E)-butenyl 4-diphosphate reductase (dmpp) (EC 1.17.1.2), encoded by WP_001166395.1 or EUOG_RS17070. MetaNetX MNXR68731.
- Aspulvinone E + 2 Dimethylallyl diphosphate <=> Aspulvinone H + 2 Diphosphate in the cytosol. Dimethylallyl-diphosphate:aspulvinone-E dimethylallyltransferase, encoded by EUOG_RS19180.
- 1-hydroxy-2-methyl-2-(E)-butenyl 4-diphosphate + H+ + NADPH <=> Dimethylallyl diphosphate + H2O + NADP+ in the cytosol. 4-hydroxy-3-methylbut-2-enyl diphosphate reductase (NADP), reversible (EC 1.17.1.2), encoded by WP_001166395.1 or EUOG_RS17070. MetaNetX MNXR71767.
- Dimethylallyl diphosphate + Leachianone G <=> Diphosphate + Sophoraflavanone G in the cytosol. dimethylallyl-diphosphate:leachianone-G 2-dimethylallyltransferase, encoded by EUOG_RS18350.
- Dimethylallyl diphosphate + Naringenin <=> Flavaprenin + Diphosphate in the cytosol. dimethylallyl-diphosphate:naringenin 8-dimethylallyltransferase, encoded by EUOG_RS19730.
- 1-hydroxy-2-methyl-2-(E)-butenyl 4-diphosphate + H+ + NADH => H2O + Isopentenyl diphosphate + NAD+ in the cytosol. 1-hydroxy-2-methyl-2-(E)-butenyl 4-diphosphate reductase (ipdp) (EC 1.17.1.2), encoded by WP_001166395.1 or EUOG_RS17070. MetaNetX MNXR55660.
- 2-trans,6-trans,10-trans-geranylgeranyl diphosphate(3-) + Isopentenyl diphosphate => all-trans-Pentaprenyl diphosphate + Diphosphate in the cytosol. geranylgeranyltranstransferase (EC 2.5.1.81), encoded by EUOG_RS23805. MetaNetX MNXR71442.
- Isopentenyl diphosphate + all-trans-Pentaprenyl diphosphate => all-trans-Hexaprenyl diphosphate + Diphosphate in the cytosol. trans-pentaprenyltranstransferase (EC 2.5.1.90), encoded by EUOG_RS23805. MetaNetX MNXR74519.
- all-trans-Hexaprenyl diphosphate + Isopentenyl diphosphate => all-trans-Heptaprenyl diphosphate + Diphosphate in the cytosol. trans-hexaprenyltranstransferase (EC 2.5.1.30), encoded by EUOG_RS23805. MetaNetX MNXR69238.
- all-trans-Heptaprenyl diphosphate + Isopentenyl diphosphate => all-trans-Octaprenyl diphosphate + Diphosphate in the cytosol. all-trans-Heptaprenyltransferase (EC 2.5.1.90), encoded by EUOG_RS23805. MetaNetX MNXR74518.
- Farnesyl diphosphate + 4 Isopentenyl diphosphate => all-trans-Heptaprenyl diphosphate + 4 Diphosphate in the cytosol. prenyl transferase (EC 2.5.1.30), no gene assigned.
- 1-hydroxy-2-methyl-2-(E)-butenyl 4-diphosphate + H+ + NADPH => H2O + Isopentenyl diphosphate + NADP+ in the cytosol. isopentenyl-diphosphateNAD(P)+ oxidoreductase (EC 1.17.1.2), encoded by EUOG_RS17070 or WP_001166395.1. MetaNetX MNXR57060.
- H2O + O2 + Prenyl-L-cysteine => L-cysteine + Hydrogen peroxide + Prenal in the cytosol. S-prenyl-L-cysteine:oxygen oxidoreductase, encoded by WP_001295196.1.
- 4-hydroxybenzoate + all-trans-Nonaprenyl diphosphate; solanesyl diphosphate <=> Nonaprenyl-4-hydroxybenzoate + Diphosphate in the cytosol. solanesyl-diphosphate:4-hydroxybenzoate nonaprenyltransferase, encoded by EUOG_RS19180.

Genes: EUOG_RS10465, EUOG_RS19180, WP_001166395.1, EUOG_RS17070, EUOG_RS16380, WP_000811923.1, 1068621.3.2144.peg, EUOG_RS23805, EUOG_RS18350, EUOG_RS02985, EUOG_RS01945, WP_001219242.1, EUOG_RS01940, WP_000246138.1, EUOG_RS19730, WP_001295196.1